galactolipid synthesis, eukaryotic pathway in Arabidopsis thaliana
Subsystem of Model Exported from COBRA Toolbox (emilpaulitz/PCM), a genome-scale metabolic model of Arabidopsis thaliana. It holds 4 reactions and 1 gene.

- UDP-alpha-D-galactose [chloroplast] + [GL0201] DG(18:2(9Z,12Z)/18:2(9Z,12Z)) [chloroplastMembrane] -> Uridine diphosphate [chloroplast] + H+, proton [chloroplast] + [GL0501] MGDG(18:2(9Z,12Z)/18:2(9Z,12Z)) [chloroplastMembrane]. monogalactosyldiacylglycerol synthase (EC 2.4.1.46), no gene assigned. PMID 11553816.
- O2, oxygen [chloroplast] + 2 H+, proton [chloroplast] + 2 Reduced ferredoxin [chloroplast] + [GL0501] MGDG(18:1(9Z)/18:2(9Z,12Z)) [chloroplastMembrane] -> 2 H2O, water [chloroplast] + 2 Oxidized ferredoxin [chloroplast] + [GL0501] MGDG(18:2(9Z,12Z)/18:2(9Z,12Z)) [chloroplastMembrane]. omega-6 fatty acid desaturase, chloroplastic (EC 1.14.19.23), encoded by LOC100101547.
- UDP-alpha-D-galactose [chloroplast] + [GL0501] MGDG(18:2(9Z,12Z)/18:2(9Z,12Z)) [chloroplastMembrane] -> Uridine diphosphate [chloroplast] + H+, proton [chloroplast] + [GL0501] DGDG(18:2(9Z,12Z)/18:2(9Z,12Z)) [chloroplastMembrane]. digalactosyldiacylglycerol synthase (EC 2.4.1.241), no gene assigned.
- O2, oxygen [chloroplast] + 2 H+, proton [chloroplast] + 2 Reduced ferredoxin [chloroplast] + [GL0501] DGDG(18:1(9Z)_18:2(9Z,12Z)) [chloroplastMembrane] -> 2 H2O, water [chloroplast] + 2 Oxidized ferredoxin [chloroplast] + [GL0501] DGDG(18:2(9Z,12Z)/18:2(9Z,12Z)) [chloroplastMembrane]. omega-6 fatty acid desaturase, chloroplastic (EC 1.14.19.23), encoded by LOC100101547.